One subsystem of Path2Models BMID000000140316, a genome-scale metabolic model of Bartonella bacilliformis (strain ATCC 35685 / KC583): 1 reaction and 4 genes.
The model assigns no subsystems; reactions are grouped by the KEGG pathway of their KEGG reaction, so a group may be only a fragment of its pathway. Arrows are two-way because the pipeline did not curate directions.

- H(+) + malonyl-CoA(5-) + ADP + phosphate ⇌ acetyl-CoA(4-) + ATP + bicarbonate in the intracellular. Acetyl-CoA:carbon-dioxide ligase (ADP-forming) (EC 6.4.1.2), encoded by BARBAKC583_RS00210 [BARBAKC583_0040] or accC [BARBAKC583_0761] or accB [BARBAKC583_0762] or accD [BARBAKC583_1351]. KEGG R00742.

Subsystem: Tetracycline biosynthesis